KBase model GCF_000008465.1: Terpenoid backbone biosynthesis
Organism: Idiomarina loihiensis L2TR
12 reactions and 8 genes.
The model file names no subsystems; reactions are grouped by the subsystem or pathway that their identifiers have in BiGG, VMH, KEGG or MetaCyc, so a group may be only a fragment of its pathway.

- NADPH + H+ + 1-Hydroxy-2-methyl-2-butenyl 4-diphosphate -> H2O + NADP + DMAPP in the cytosol. dimethyallyl diphosphate:NADP+ oxidoreductase (EC 1.17.1.2), encoded by ispH [IL_RS05765].
- Isopentenyldiphosphate + DMAPP -> PPi + H+ + Geranyldiphosphate in the cytosol. Dimethylallyl-diphosphate:isopentenyl-diphosphate (EC 2.5.1.1), encoded by ispB [IL_RS02410] and IL_RS10975.
- Isopentenyldiphosphate + Geranyldiphosphate -> PPi + H+ + Farnesyldiphosphate in the cytosol. Geranyl-diphosphate:isopentenyl-diphosphate geranyltrans-transferase (EC 2.5.1.10), encoded by ispB [IL_RS02410] and IL_RS10975.
- Isopentenyldiphosphate + Farnesyldiphosphate -> PPi + H+ + Geranylgeranyl diphosphate in the cytosol. trans,trans-Farnesyl-diphosphate:isopentenyl-diphosphate farnesyltranstransferase (EC 2.5.1.29), encoded by ispB [IL_RS02410].
- 8 Isopentenyldiphosphate + Farnesyldiphosphate <-> 8 PPi + 8 H+ + Bactoprenyl diphosphate in the cytosol. Undecaprenyl diphosphate synthase (EC 2.5.1.31), encoded by uppS [IL_RS04285].
- NADP + 2-C-methyl-D-erythritol4-phosphate <-> NADPH + H+ + 1-deoxy-D-xylulose5-phosphate in the cytosol. 1-Deoxy-D-xylulose-5-phosphate isomeroreductase (EC 1.1.1.267), encoded by ispC [IL_RS04275].
- NADH + H+ + 1-Hydroxy-2-methyl-2-butenyl 4-diphosphate -> H2O + NAD + DMAPP in the cytosol. 1-hydroxy-2-methyl-2-(E)-butenyl 4-diphosphate reductase (dmpp) (EC 1.17.1.2), encoded by ispH [IL_RS05765].
- NADH + H+ + 1-Hydroxy-2-methyl-2-butenyl 4-diphosphate -> H2O + NAD + Isopentenyldiphosphate in the cytosol. isopentenyl-diphosphate:NAD+ oxidoreductase (EC 1.17.1.2), encoded by ispH [IL_RS05765].
- CTP + 2-C-methyl-D-erythritol4-phosphate <-> PPi + 4--cytidine5-diphospho-2-C-methyl-D-erythritol in the cytosol. CTP: 2-C-Methyl-D-erythritol 4-phosphate cytidylyltransferase (EC 2.7.7.60), encoded by ispD [IL_RS03825].
- ATP + 4--cytidine5-diphospho-2-C-methyl-D-erythritol <-> ADP + H+ + 2-phospho-4--cytidine5-diphospho-2-C-methyl-D-erythritol in the cytosol. ATP:4-(Cytidine 5'-diphospho)-2-C-methyl-D-erythritol 2-phosphotransferase (EC 2.7.1.148), encoded by ispE [IL_RS04715].
- 2-phospho-4--cytidine5-diphospho-2-C-methyl-D-erythritol <-> CMP + 2-C-methyl-D-erythritol2-4-cyclodiphosphate in the cytosol. 2-Phospho-4-(cytidine 5'-diphospho)-2-C-methyl-D-erythritol CMP-lyase (cyclizing) (EC 4.6.1.12), encoded by ispF [IL_RS03820].
- NADPH + H+ + 1-Hydroxy-2-methyl-2-butenyl 4-diphosphate -> H2O + NADP + Isopentenyldiphosphate in the cytosol. isopentenyl-diphosphate:NAD(P)+ oxidoreductase (EC 1.17.1.2), encoded by ispH [IL_RS05765].

Genes: ispH, ispB, ispC, ispF, ispE, ispD, IL_RS10975, uppS